Frondihabitans sp. Leaf304 (dtriadis/ModelSEEDpy): genome-scale metabolic model of Frondihabitans sp. Leaf304
File GCF_001423105.1.RAST.mdl in the GitHub repository dtriadis/ModelSEEDpy.

The model has 1123 reactions, 1026 metabolites and 783 genes. Metabolites by compartment: cytosol 917, extracellular 109.
The model file names no subsystems; reactions are grouped by the subsystem or pathway that their identifiers have in BiGG, VMH, KEGG or MetaCyc, so a group may be only a fragment of its pathway.

Subsystems (reactions, genes):
- Reactions with no subsystem: 222, 203
- Transport: 110, 141
- Exchange and demand reactions: 110, 0
- Purine metabolism: 65, 47
- Pyrimidine metabolism: 38, 29
- Glycine, serine and threonine metabolism: 25, 31
- Arginine and proline metabolism: 23, 29
- Galactose metabolism: 23, 22
- Phenylalanine, tyrosine and tryptophan biosynthesis: 20, 18
- Fatty acid biosynthesis: 20, 12
- Porphyrin and chlorophyll metabolism: 19, 9
- Valine, leucine and isoleucine degradation: 17, 10
- Alanine, aspartate and glutamate metabolism: 17, 25
- Cysteine and methionine metabolism: 16, 18
- Glycolysis / Gluconeogenesis: 15, 21
- Nicotinate and nicotinamide metabolism: 15, 12
- Fatty acid elongation: 15, 6
- Ubiquinone and other terpenoid-quinone biosynthesis: 15, 13
- Lysine biosynthesis: 14, 8
- Folate biosynthesis: 13, 10
- Terpenoid backbone biosynthesis: 13, 10
- Valine, leucine and isoleucine biosynthesis: 13, 8
- Pentose phosphate pathway: 13, 16
- Pantothenate and CoA biosynthesis: 12, 9
- Histidine metabolism: 12, 14
- Fatty Acid Degradation: 12, 8
- Citrate cycle (TCA cycle): 11, 9
- Amino sugar and nucleotide sugar metabolism: 11, 10
- Pentose and glucuronate interconversions: 10, 11
- Riboflavin metabolism: 10, 6
- Glyoxylate and dicarboxylate metabolism: 9, 7
- Peptidoglycan biosynthesis: 8, 7
- Starch and sucrose metabolism: 8, 9
- Fructose and mannose metabolism: 8, 8
- Streptomycin biosynthesis: 7, 12
- Propanoate metabolism: 7, 9
- One carbon pool by folate: 7, 4
- molybdenum cofactor biosynthesis: 7, 6
- Benzoate degradation: 6, 4
- Vitamin B6 metabolism: 6, 6
- Inositol phosphate metabolism: 6, 6
- Methane metabolism: 5, 4
- Tryptophan metabolism: 5, 3
- Glycerophospholipid metabolism: 5, 3
- Biotin metabolism: 5, 1
- Pyruvate metabolism: 3, 3
- superpathway of chorismate metabolism: 3, 3
- Carotenoid biosynthesis: 3, 1
- Phenylalanine metabolism: 3, 10
- Glutathione metabolism: 3, 3
- Glycerolipid metabolism: 3, 6
- D-Glutamine and D-glutamate metabolism: 3, 2
- biotin biosynthesis I: 3, 4
- Lysine degradation: 3, 0
- Taurine and hypotaurine metabolism: 2, 2
- Carbon fixation in photosynthetic organisms: 2, 2
- Aminobenzoate degradation: 2, 4
- beta-Alanine metabolism: 2, 3
- Carbon fixation pathways in prokaryotes: 2, 3
- Lipoic acid metabolism: 2, 1
- Sulfur metabolism: 2, 3
- Nitrogen metabolism: 2, 1
- Tyrosine metabolism: 2, 3
- D-Alanine metabolism: 2, 4
- aerobic respiration I (cytochrome c): 2, 9
- Thiamine metabolism: 2, 2
- long-chain fatty acid activation: 2, 5
- adenosylcobalamin biosynthesis II (aerobic): 2, 0
- Biosynthesis of siderophore group nonribosomal peptides: 1, 1
- (aminomethyl)phosphonate degradation: 1, 2
- sporopollenin precursors biosynthesis: 1, 1
- Cyanoamino acid metabolism: 1, 1
- ketogluconate metabolism: 1, 1
- L-lysine biosynthesis I: 1, 1
- glycerol degradation I: 1, 1
- 1,3-propanediol biosynthesis (engineered): 1, 1
- TCA cycle VII (acetate-producers): 1, 1
- Butirosin and neomycin biosynthesis: 1, 1
- Chloroalkane and chloroalkene degradation: 1, 1
- glycerol degradation V: 1, 4
- heterolactic fermentation: 1, 2
- Butanoate metabolism: 1, 5
- Biosynthesis of unsaturated fatty acids: 1, 1
- ophiobolin F biosynthesis: 1, 1
- pyruvate fermentation to hexanol (engineered): 1, 1
- pyruvate to cytochrome bo oxidase electron transfer: 1, 1
- Caprolactam degradation: 1, 1
- Styrene degradation: 1, 2
- trehalose biosynthesis I: 1, 1
- Flavonoid biosynthesis: 1, 1
- superpathway of histidine, purine, and pyrimidine biosynthesis: 1, 1
- Lipopolysaccharide biosynthesis: 1, 1
- 9-decynoate biosynthesis: 1, 1
- sedoheptulose bisphosphate bypass: 1, 1
- pentose phosphate pathway (oxidative branch) I: 1, 3
- cytidylyl molybdenum cofactor biosynthesis: 1, 1
- pyruvate fermentation to acetate and lactate I: 1, 3
- S-methyl-5'-thioadenosine degradation III: 1, 1
- ATP biosynthesis: 1, 8
- methylerythritol phosphate pathway I: 1, 1
- cyanophycin metabolism: 1, 1
- glucosylglycerate biosynthesis I: 1, 1
- Entner-Doudoroff pathway III (semi-phosphorylative): 1, 2
- thioredoxin pathway: 1, 4
- aminopropanol phosphate biosynthesis II: 1, 0
- L-lysine degradation VII: 1, 0
- poly(ribitol phosphate) wall teichoic acid biosynthesis I (B. subtilis): 1, 0
- enterobacterial common antigen biosynthesis: 1, 0

Biomass reaction GramNegativeBiomass: 0.0185166 DNA + 0.520917 Protein + 0.0580167 mRNA + 0.00665309 CoA + 0.00665309 ACP + 0.00665309 NAD + 0.00665309 NADP + 0.00665309 K+ + 0.00665309 Mg + 0.00665309 fe3 + 0.00665309 Ca2+ + 0.00665309 Cl- + 0.00665309 Co2+ + 0.00665309 Cu2+ + 0.00665309 FAD + 0.00665309 Fe2+ + 0.00665309 Mn2+ + 0.00665309 Sulfate + 0.00665309 Zn2+ + 0.00665309 Pyridoxal phosphate + 0.00665309 Riboflavin + 0.00665309 S-Adenosyl-L-methionine + 0.00665309 10-Formyltetrahydrofolate + 0.00665309 Tetrahydrofolate + 0.00665309 5-Methyltetrahydrofolate + 0.00665309 GSH + 0.00665309 Heme + 0.00665309 Siroheme + 0.00665309 Spermidine + 0.00665309 Putrescine + 0.00665309 TPP + 0.00665309 Ubiquinone-8 + 0.00665309 2-Demethylmenaquinone 8 + 0.00665309 Menaquinone 8 + 0.00665309 Calomide + 0.00665309 BIOT + 0.00665309 FMN + 0.00665309 UDP-N-acetylglucosamine + 0.0225795 Stearoylcardiolipin (B. subtilis) + 0.0225795 Phosphatidylglycerol dioctadecanoyl + 0.0225795 phosphatidylethanolamine dioctadecanoyl + 0.00300115 Stearoyllipoteichoic acid (n=24), linked, unsubstituted + 0.00300115 Stearoyllipoteichoic acid (n=24), linked, glucose substituted + 0.00300115 Stearoyllipoteichoic acid (n=24), linked, N-acetyl-D-glucosamine + 0.00300115 Stearoyllipoteichoic acid (n=24), linked, D-alanine substituted + 0.00300115 glycerol teichoic acid (n=45), linked, unsubstituted + 0.00300115 glycerol teichoic acid (n=45), linked, D-ala substituted + 0.00300115 glycerol teichoic acid (n=45), linked, glucose substituted + 0.00300115 tcam + 0.00300115 Bactoprenyl diphosphate + 0.00300115 Peptidoglycan polymer (n subunits) + 40 ATP + 40 H2O => 0.00665309 apo-ACP + 39.9933 Phosphate + 0.00665309 Dimethylbenzimidazole + 0.00665309 Cobinamide + 0.0120046 Peptidoglycan polymer (n-1 subunits) + 40 ADP + 40 H+ + Biomass